Pentose and glucuronate interconversions in Lacrimispora celerecrescens
Subsystem of 29354.0 (lanl/friendlyNets), a genome-scale metabolic model of Lacrimispora celerecrescens. It holds 20 reactions and 31 genes.
The model file names no subsystems; reactions are grouped by the subsystem or pathway that their identifiers have in BiGG, VMH, KEGG or MetaCyc, so a group may be only a fragment of its pathway.

1. ATP:D-xylulose 5-phosphotransferase (rxn01199_c0), EC 2.7.1.17
   D-Lyxulose + ATP → D-Xylulose5-phosphate + ADP + H+  (cytosol)
   Genes: MBE7722350.1 or MBE7720820.1 or MBE7722834.1

2. L-ribulose-5-phosphate 4-epimerase (rxn04082_c0), EC 5.1.3.4
   L-ribulose-5-phosphate ⇌ D-Xylulose5-phosphate  (cytosol)
   Genes: MBE7721200.1 or MBE7720554.1 or MBE7721936.1

3. ATP:D-ribulose 5-phosphotransferase (rxn01114_c0), EC 2.7.1.16, 2.7.1.47
   D-Ribulose + ATP → ADP + H+ + D-Ribulose5-phosphate  (cytosol)
   Genes: MBE7720819.1 or MBE7720555.1

4. 5-Dehydro-4-deoxy-D-glucuronate ketol-isomerase (rxn03043_c0), EC 5.3.1.17
   5-Dehydro-4-deoxy-D-glucuronate ⇌ 2,5-Diketo-3-deoxy-D-gluconate  (cytosol)
   Genes: MBE7722247.1

5. 2-Dehydro-3-deoxy-D-gluconate:NAD+ 5-oxidoreductase (rxn01124_c0), EC 1.1.1.125, 1.1.1.127
   NAD + 2-keto-3-deoxygluconate ⇌ NADH + H+ + 2,5-Diketo-3-deoxy-D-gluconate  (cytosol)
   Genes: MBE7717887.1

6. 3-Dehydro-L-gulonate:NADP+ 2-oxidoreductase (rxn01912_c0), EC 1.1.1.130
   3-Dehydro-L-gulonate + NADP ⇌ 2,3-Dioxo-L-gulonate + NADPH + H+  (cytosol)
   Genes: MBE7721447.1

7. 3-Dehydro-L-gulonate:NAD+ 2-oxidoreductase (rxn01911_c0), EC 1.1.1.130
   NAD + 3-Dehydro-L-gulonate ⇌ NADH + H+ + 2,3-Dioxo-L-gulonate  (cytosol)
   Genes: MBE7721447.1

8. D-Galacturonate aldose-ketose-isomerase (rxn01457_c0), EC 5.3.1.12
   D-Galacturonate ⇌ D-Tagaturonate  (cytosol)
   Genes: MBE7720601.1 or MBE7718492.1

9. D-Altronate:NAD+ 3-oxidoreductase (rxn01857_c0), EC 1.1.1.58
   D-Altronate + NAD ⇌ NADH + H+ + D-Tagaturonate  (cytosol)
   Genes: MBE7720418.1

10. D-Galacturonate aldose-ketose-isomerase (rxn15293_c0), EC 5.3.1.12
   galacturonate ⇌ D-Tagaturonate  (cytosol)
   Genes: MBE7720601.1 or MBE7718492.1

11. ATP:L-xylulose 1-phosphotransferase (rxn01390_c0), EC 2.7.1.5
   L-Lyxulose + ATP → L-Xylulose 1-phosphate + ADP + H+  (cytosol)
   Genes: MBE7718169.1 or MBE7720227.1

12. D-altronate hydro-lyase (2-dehydro-3-deoxy-D-gluconate-forming) (rxn01122_c0), EC 4.2.1.7
   D-Altronate → H2O + 2-keto-3-deoxygluconate  (cytosol)
   Genes: MBE7720599.1 or MBE7720417.1 or MBE7720598.1 or MBE7720440.1

13. D-Mannonate:NAD+ 5-oxidoreductase (rxn01775_c0), EC 1.1.1.57
   D-Mannonate + NAD ⇌ D-Fructuronate + NADH + H+  (cytosol)
   Genes: MBE7721382.1 or MBE7719552.1

14. D-glucuronate aldose-ketose-isomerase (rxn01080_c0), EC 5.3.1.12
   Glucuronate ⇌ D-Fructuronate  (cytosol)
   Genes: MBE7720601.1 or MBE7718492.1

15. L-Arabitol:NADP+ 1-oxidoreductase (rxn01291_c0), EC 1.1.1.21
   L-Lyxitol + NADP ⇌ NADPH + H+ + L-Arabinose  (cytosol)
   Genes: MBE7718870.1

16. L-Arabinose aldose-ketose-isomerase (rxn01292_c0), EC 5.3.1.4
   L-Arabinose ⇌ L-Ribulose  (cytosol)
   Genes: MBE7720556.1

17. ATP:L-ribulose 5-phosphotransferase (rxn01763_c0), EC 2.7.1.16
   ATP + L-Ribulose → ADP + H+ + L-ribulose-5-phosphate  (cytosol)
   Genes: MBE7720819.1 or MBE7720555.1

18. L-ribulose-5-phosphate 3-epimerase (rxn02321_c0), EC 5.-.-.-, 5.1.3.1, 5.1.3.22
   L-ribulose-5-phosphate ⇌ L-Xylulose 5-phosphate  (cytosol)
   Genes: MBE7720821.1 or MBE7721938.1

19. D-mannonate hydro-lyase (rxn03885_c0), EC 4.2.1.8
   D-Mannonate → H2O + 2-keto-3-deoxygluconate  (cytosol)
   Genes: MBE7721381.1 or MBE7722156.1 or MBE7719553.1 or MBE7722387.1

20. L-lyxose aldose-ketose-isomerase (rxn01394_c0), EC 5.3.1.-
   L-Lyxulose ⇌ L-Lyxose  (cytosol)
   Genes: MBE7720225.1

Genes: MBE7722350.1, MBE7720820.1, MBE7722834.1, MBE7721200.1, MBE7720554.1, MBE7721936.1, MBE7720819.1, MBE7720555.1, MBE7722247.1, MBE7720556.1, MBE7721447.1, MBE7717887.1, MBE7720601.1, MBE7718492.1, MBE7720418.1, MBE7718169.1, MBE7720227.1, MBE7720821.1, MBE7721938.1, MBE7720599.1, MBE7720417.1, MBE7720598.1, MBE7720440.1, MBE7721382.1, MBE7719552.1, MBE7718870.1, MBE7721381.1, MBE7722156.1, MBE7719553.1, MBE7722387.1, MBE7720225.1